# beta-Lactam resistance - Brachyspira hyodysenteriae JR80
KEGG pathway bhyj01501
Organism: Brachyspira hyodysenteriae JR80 (Prokaryotes > Bacteria > Spirochaetota > Brachyspira)
Derived from the reference map by orthology, which does not show that the pathway is active here.
Only part of this genome's gene assignments is listed here.
Class: Human Diseases > Drug resistance: antimicrobial

## Interactions and regulation (reference wiring, genes placed by orthology)
  beta-Lactam antibiotics inhibits JR80WH_000124 [mrcA] and mrdA.
  beta-Lactam antibiotics indirectly activates JR80WH_000517 [oppA] group (JR80WH_000517 [oppA], JR80WH_000885 [oppA], JR80WH_001574 [oppA], JR80WH_002333 [oppD]).

## Genes
  JR80WH_000124: penicillin-binding protein 1A [K05366; EC 2.4.99.28, 3.4.16.4]
  mrdA (JR80WH_000546): penicillin-binding protein 2 [K05515; EC 3.4.16.4]
  JR80WH_000517: peptide ABC transporter substrate-binding protein [K15580]
  JR80WH_000885: peptide ABC transporter substrate-binding protein [K15580]
  JR80WH_001574: peptide ABC transporter substrate-binding protein [K15580]
  JR80WH_002333: ABC transporter ATP-binding protein [K15583]
